indole-3-acetate biosynthesis II in an organism or community that the file does not name
Subsystem of filtered-Reactions.tbl (DriesClose/Validation-PaRMMoSaHN), a genome-scale metabolic model of an organism or community that the file does not name. It holds 9 reactions and 4 genes.

reaction | equation | compartment | EC | gene rule | PMID
rxn00231_c0: Acetamide amidohydrolase | H2O + Acetamide -> NH3 + Acetate | cytosol | 3.5.1.4 | KDHFCO_00935 | -
rxn00483_c0: L-Tryptophan:2-oxoglutarate aminotransferase | 2-Oxoglutarate + L-Tryptophan <-> L-Glutamate + Indolepyruvate | cytosol | 2.6.1.1, 2.6.1.57, 2.6.1.27 | KDHFCO_00365 or KDHFCO_00920 or KDHFCO_10455 | -
rxn01947_c0: 5-Hydroxy-L-tryptophan:2-oxoglutarate aminotransferase | 2-Oxoglutarate + 5-Hydroxy-L-tryptophan <-> L-Glutamate + 5-Hydroxyindolepyruvate | cytosol | 2.6.1.1, 2.6.1.57, 2.6.1.27 | KDHFCO_00365 or KDHFCO_00920 or KDHFCO_10455 | -
rxn01843_c0: 2-phenylacetamide amidohydrolase | H2O + H+ + 2-Phenylacetamide -> NH3 + PACT | cytosol | 3.5.1.4 | KDHFCO_00935 | -
rxn02222_c0: Indole-3-acetamide amidohydrolase | H2O + Indole-3-acetamide -> NH3 + Indoleacetate | cytosol | 3.5.1.4 | KDHFCO_00935 | -
rxn02275_c0: 4-Guanidinobutanamide amidohydrolase | H2O + 4-Guanidinobutanamide -> NH3 + 4-Guanidinobutanoate | cytosol | 3.5.1.4 | KDHFCO_00935 | -
rxn03839_c0: AMID5 | H2O + Acrylamide -> NH3 + Acrylate | cytosol | 3.5.1.4 | KDHFCO_00935 | -
rxn03869_c0: Acylamide aminohydrolase | H2O + Benzamide -> NH3 + Benzoate | cytosol | 3.5.1.4 | KDHFCO_00935 | -
rxn06522_c0: Monocarboxylic acid amide amidohydrolase | H2O + Monocarboxylic acid amide -> NH3 + Carboxylic acid | cytosol | 3.5.1.4 | KDHFCO_00935 | -

Genes: KDHFCO_00935, KDHFCO_00365, KDHFCO_00920, KDHFCO_10455